Drug metabolism - cytochrome P450 in an organism or community that the file does not name
Subsystem of target_model_Cluster14_nrps (kaist-sbml/gem), a genome-scale metabolic model of an organism or community that the file does not name. It holds 4 reactions and 9 genes.

1. 4-hydroxy-5-phenyltetrahydro-1,3-oxazin-2-one:NAD+ oxidoreductase (R08310)
   5-Phenyl-1,3-oxazinane-2,4-dione + H+ + Nicotinamide adenine dinucleotide - reduced ⇌ Nicotinamide adenine dinucleotide + 4-Hydroxy-5-phenyltetrahydro-1,3-oxazin-2-one  (cytoplasm)
   Genes: XNR_RS12315 or XNR_RS28890

2. 2-phenyl-1,3-propanediol monocarbamate:NAD+ oxidoreductase (R08306)
   H+ + 3-Carbamoyl-2-phenylpropionaldehyde + Nicotinamide adenine dinucleotide - reduced ⇌ Nicotinamide adenine dinucleotide + 2-Phenyl-1,3-propanediol monocarbamate  (cytoplasm)
   Genes: XNR_RS12315 or XNR_RS28890

3. 4-glutathionyl cyclophosphamide hydrolase (R08280)
   Aldophosphamide + Reduced glutathione ⇌ 4-Glutathionyl cyclophosphamide + H2O  (cytoplasm)
   Genes: XNR_RS07385 or XNR_RS26330 or XNR_RS23985 or XNR_RS27410 or XNR_RS21335 or XNR_RS24540 or XNR_RS27710

4. alcophosphamide:NAD+ oxidoreductase (R08281)
   H+ + Nicotinamide adenine dinucleotide - reduced + Aldophosphamide ⇌ Alcophosphamide + Nicotinamide adenine dinucleotide  (cytoplasm)
   Genes: XNR_RS12315 or XNR_RS28890

Genes: XNR_RS12315, XNR_RS28890, XNR_RS07385, XNR_RS26330, XNR_RS23985, XNR_RS27410, XNR_RS21335, XNR_RS24540, XNR_RS27710